Path2Models BMID000000142450: Valine, leucine and isoleucine biosynthesis
Organism: Lactococcus garvieae (strain Lg2)
10 reactions and 3 genes.
The model assigns no subsystems; reactions are grouped by the KEGG pathway of their KEGG reaction, so a group may be only a fragment of its pathway. Arrows are two-way because the pipeline did not curate directions.

reaction | equation | compartment | EC | gene rule | PMID
L-Valine:pyruvate aminotransferase | 3-methyl-2-oxobutanoate + L-alanine zwitterion ⇌ L-valine zwitterion + pyruvate | intracellular | 2.6.1.66 | LCGL_0994 | -
pyruvate:2-oxobutanoate acetaldehydetransferase (decarboxylating) | H(+) + 2-oxobutanoate + pyruvate ⇌ (S)-2-hydroxy-2-ethyl-3-oxobutanoate + CO(2) | intracellular | 2.2.1.6, 4.1.3.18 | LCGL_1036 | -
pyruvate:pyruvate acetaldehydetransferase (decarboxylating) | H(+) + 2 pyruvate ⇌ CO(2) + 2-acetyllactate | intracellular | 2.2.1.6, 4.1.3.18 | LCGL_1036 | -
L-Valine:2-oxoglutarate aminotransferase | 3-methyl-2-oxobutanoate + L-glutamate ⇌ L-valine zwitterion + 2-oxoglutarate | intracellular | 2.6.1.42, 2.6.1.6 | LCGL_0994 | -
L-Isoleucine:2-oxoglutarate aminotransferase | 2-oxoglutarate + L-isoleucine zwitterion ⇌ (S)-3-methyl-2-oxovalerate + L-glutamate | intracellular | 2.6.1.42, 2.6.1.67 | LCGL_0994 | -
L-Isoleucine:NAD+ oxidoreductase(deaminating) | H2O + L-isoleucine zwitterion + NAD(+) ⇌ H(+) + NADH(2-) + NH4(+) + (S)-3-methyl-2-oxovalerate | intracellular | 1.4.1.9 | LCGL_0994 | -
L-leucine:NAD+ oxidoreductase (deaminating) | H(+) + NADH(2-) + NH4(+) + 4-methyl-2-oxopentanoate ⇌ L-leucine zwitterion + H2O + NAD(+) | intracellular | 1.4.1.9 | LCGL_0994 | -
L-Leucine:2-oxoglutarate aminotransferase | 4-methyl-2-oxopentanoate + L-glutamate ⇌ L-leucine zwitterion + 2-oxoglutarate | intracellular | 2.6.1.42, 2.6.1.6, 2.6.1.67 | LCGL_0994 | -
L-Valine:NAD+ oxidoreductase(deaminating) | H(+) + NADH(2-) + NH4(+) + 3-methyl-2-oxobutanoate ⇌ L-valine zwitterion + H2O + NAD(+) | intracellular | 1.4.1.23, 1.4.1.9 | LCGL_0994 | -
L-threonine ammonia-lyase (2-oxobutanoate-forming) | NH4(+) + 2-oxobutanoate ⇌ L-threonine zwitterion | intracellular | 4.3.1.19 | LCGL_1832 | -

Genes: LCGL_1832, LCGL_0994, LCGL_1036